# Cardiolipin Biosynthesis CL(i-13:0/i-16:0/18:2(9Z,11Z)/a-21:0)[rac] (PW602681)

Organism: Bos taurus
Category: Metabolic
Propagated by homology from PW459410

## Description
Cardiolipin (CL) is an important component of the inner mitochondrial membrane where it constitutes about 20% of the total lipid composition. It is essential for the optimal function of numerous enzymes that are involved in mitochondrial energy metabolism (Wikipedia). Cardiolipin biosynthesis occurs mainly in the mitochondria, but there also exists an alternative synthesis route for CDP-diacylglycerol that takes place in the endoplasmic reticulum. This second route may supplement this pathway. All membrane-localized enzymes are coloured dark green in the image. First, dihydroxyacetone phosphate (or glycerone phosphate) from glycolysis is used by the cytosolic enzyme glycerol-3-phosphate dehydrogenase [NAD(+)] to synthesize sn-glycerol 3-phosphate. Second, the mitochondrial outer membrane enzyme glycerol-3-phosphate acyltransferase esterifies an acyl-group to the sn-1 position of sn-glycerol 3-phosphate to form 1-acyl-sn-glycerol 3-phosphate (lysophosphatidic acid or LPA). Third, the enzyme 1-acyl-sn-glycerol-3-phosphate acyltransferase converts LPA into phosphatidic acid (PA or 1,2-diacyl-sn-glycerol 3-phosphate) by esterifying an acyl-group to the sn-2 position of the glycerol backbone. PA is then transferred to the inner mitochondrial membrane to continue cardiolipin synthesis. Fourth, magnesium-dependent phosphatidate cytidylyltransferase catalyzes the conversion of PA into CDP-diacylglycerol. Fifth, CDP-diacylglycerol--glycerol-3-phosphate 3-phosphatidyltransferase synthesizes phosphatidylglycerophosphate (PGP). Sixth, phosphatidylglycerophosphatase and protein-tyrosine phosphatase dephosphorylates PGP to form phosphatidylglycerol (PG). Last, cardiolipin synthase catalyzes the synthesis of cardiolipin by transferring a phosphatidyl group from a second CDP-diacylglycerol to PG. It requires a divalent metal cation cofactor.

## Reactions among these elements
1. Dihydroxyacetone phosphate + NADH => Glycerol 3-phosphate + NAD; catalysed by Glycerol-3-phosphate dehydrogenase [NAD(+)], cytoplasmic (GPD1)
2. Isotridecanoyl-CoA + Glycerol 3-phosphate => Coenzyme A + LysoPA(i-13:0/0:0); catalysed by Glycerol-3-phosphate acyltransferase
3. LysoPA(i-13:0/0:0) + Isohexadecanoyl-CoA => PA(i-13:0/i-16:0) + Coenzyme A; catalysed by 1-Acyl-sn-glycerol-3-phosphate acyltransferase epsilon
4. Cytidine triphosphate + PA(i-13:0/i-16:0) => Pyrophosphate + CDP-DG(i-13:0/i-16:0); catalysed by Phosphatidate cytidylyltransferase 2
5. CDP-DG(i-13:0/i-16:0) + Glycerol 3-phosphate => PGP(i-13:0/i-16:0) + Cytidine monophosphate; catalysed by CDP-diacylglycerol--glycerol-3-phosphate 3-phosphatidyltransferase, mitochondrial

## Proteins
Glycerol-3-phosphate dehydrogenase [NAD(+)], cytoplasmic (GPD1, Q5EA88); Glycerol-3-phosphate dehydrogenase [NAD(+)], cytoplasmic (GPD1, Q2HJE6); Phosphatidate cytidylyltransferase 2 (CDS2, A0JNC1); CDP-diacylglycerol--glycerol-3-phosphate 3-phosphatidyltransferase, mitochondrial (PGS1, Q2KJ28); Glycerol-3-phosphate acyltransferase; 1-Acyl-sn-glycerol-3-phosphate acyltransferase epsilon; Phosphatidylglycerophosphatase and protein-tyrosine phosphatase 1; Cardiolipin synthase

## Genes in the diagram
GPAM, AGPAT4, PTPMT1, CRLS1

## Metabolites
CDP-DG(18:2(9Z,11Z)/a-21:0); CDP-DG(i-13:0/i-16:0); Coenzyme A; Cytidine monophosphate; Cytidine triphosphate; Dihydroxyacetone phosphate; Glycerol 3-phosphate; Hydrogen Ion; Isohexadecanoyl-CoA; Isotridecanoyl-CoA; LysoPA(i-13:0/0:0); NAD; NADH; PA(i-13:0/i-16:0); PG(16:0/16:0); PGP(i-13:0/i-16:0); Phosphate; Pyrophosphate; Water